D-Glutamine and D-glutamate metabolism in [Clostridium] sp. AT4 (metagenomic species pangenome msp_0066)
Subsystem of Gut microbiome atlas model msp_0066, a genome-scale metabolic model of [Clostridium] sp. AT4 (metagenomic species pangenome msp_0066). It holds 3 reactions.
The model file names no subsystems; reactions are grouped by the subsystem or pathway that their identifiers have in BiGG, VMH, KEGG or MetaCyc, so a group may be only a fragment of its pathway.

1. L-Glutamate racemase (rxn00193), EC 5.1.1.3
   L-Glutamate ⇌ D-Glutamate  (cytosol)

2. UDP-N-acetylmuramoyl-L-alanine:D-glutamate ligase(ADP-forming) (rxn02008), EC 6.3.2.9
   ATP + D-Glutamate + UDP-N-acetylmuramoyl-L-alanine → ADP + Phosphate + H+ + UDP-N-acetylmuramoyl-L-alanyl-D-glutamate  (cytosol)

3. UDP-N-acetylmuramate:L-alanine ligase (ADP-forming) (rxn02286), EC 6.3.2.8
   ATP + L-Alanine + UDP-MurNAc → ADP + Phosphate + H+ + UDP-N-acetylmuramoyl-L-alanine  (cytosol)